Pantothenate and CoA biosynthesis in Bifidobacteriaceae bacterium NR002
Subsystem of 2676754.3 (emmamglass/Gardnerella_Pangenome), a genome-scale metabolic model of Bifidobacteriaceae bacterium NR002. It holds 8 reactions and 6 genes.
The model file names no subsystems; reactions are grouped by the subsystem or pathway that their identifiers have in BiGG, VMH, KEGG or MetaCyc, so a group may be only a fragment of its pathway.
Gene identifiers with a prefix, such as gva:HMPREF0424_1194, appear to be sequence matches in KEGG and can belong to other species.

1. CoA:apo-[acyl-carrier-protein] pantetheinephosphotransferase (rxn06023_c), EC 2.7.8.-, 2.7.8.7
   apo-ACP + CoA <=> Adenosine 3-5-bisphosphate + ACP  (cytosol)
   Genes: gva:HMPREF0424_1194

2. ATP:pantothenate 4'-phosphotransferase (rxn02128_c), EC 2.7.1.33, 2.7.1.34
   Pantetheine + ATP <=> Phosphopantetheine + ADP + H+  (cytosol)
   Genes: gva:HMPREF0424_1063

3. Pantetheine-Phosphate Adenylyltransferase (rxn32643_c), EC 2.7.7.3
   Phosphopantetheine + ATP => Dephospho-CoA + PPi  (cytosol)
   Genes: gva:HMPREF0424_0332

4. Dephospho-Coa Kinase (rxn33067_c), EC 2.7.1.24
   ATP + Dephospho-CoA => ADP + CoA + H+  (cytosol)
   Genes: gva:HMPREF0424_0605

5. ATP:pantothenate 4'-phosphotransferase (rxn12510_c), EC 2.7.1.33
   PAN + ATP <=> 4-phosphopantothenate + ADP + H+  (cytosol)
   Genes: gva:HMPREF0424_1063

6. ATP:pantothenate 4'-phosphotransferase (rxn03047_c), EC 2.7.1.33
   N-Pantothenoylcysteine + ATP <=> (R)-4'-Phosphopantothenoyl-L-cysteine + ADP + H+  (cytosol)
   Genes: gva:HMPREF0424_1063

7. Acetolactate Synthase (rxn33164_c), EC 2.2.1.6
   2 Pyruvate + H+ => ALCTT + CO2  (cytosol)
   Genes: gva:HMPREF0424_1043

8. (R)-Pantoate:NADP+ 2-oxidoreductase (rxn37906_c), EC 1.1.1.169
   Pantoate + NADP <=> 2-Dehydropantoate + NADPH + H+  (cytosol)
   Genes: gva:HMPREF0424_1333